Achromobacter xylosoxidans GCA_008432465.1 (cristalzucsd/Achromobacter_xylosoxidans): Tyrosine metabolism
Organism: Achromobacter xylosoxidans
4 reactions and 4 genes.
The model file names no subsystems; reactions are grouped by the subsystem or pathway that their identifiers have in BiGG, VMH, KEGG or MetaCyc, so a group may be only a fragment of its pathway.

1. 4 Hydroxyphenylpyruvateoxygen oxidoreductase (34HPPOR), EC 1.13.11.27
   3-(4-Hydroxyphenyl)pyruvate + O2 -> CO2 + Homogentisate  (cytoplasm)
   Genes: G_QEQ21606__46__1

2. Homogentisateoxygen 1 2 oxidoreductase decyclizing (HGNTOR), EC 1.13.11.5
   O2 + Homogentisate -> H+ + 4 Maleylacetoacetate  (cytoplasm)
   Genes: G_QEQ25423__46__1 or G_QEQ25423__46__1

3. Maleylacetoacetate isomerase (MACACI), EC 5.2.1.2
   4 Maleylacetoacetate -> 4 Fumarylacetoacetate  (cytoplasm)
   Genes: G_QEQ22291__46__1

4. Fumarylacetoacetase (FUMAC), EC 3.7.1.2
   H2O + 4 Fumarylacetoacetate -> H+ + Acetoacetate + Fumarate  (cytoplasm)
   Genes: G_QEQ25424__46__1